AGORA2 Streptococcus mutans NLML4: Arginine and proline metabolism
Organism: Streptococcus mutans NLML4
19 reactions and 19 genes.

1. acetylglutamate kinase, EC 2.7.2.8
   N-acetyl-L-glutamate(2-) + ATP => N-acetyl-L-gamma-glutamyl phosphate(3-) + ADP  (cytosol)
   Genes: 857129.3.633_19_1.peg

2. N-acetylornithine carbamoyltransferase, EC 2.1.3.9
   N(2)-acetyl-L-ornithine + Carbamoyl phosphate => N-Acetyl-L-citrulline + phosphate  (cytosol)
   Genes: SMU69_RS06815 or WP_002277916.1

3. acetylornithine transaminase, EC 2.6.1.11
   N(2)-acetyl-L-ornithine + 2-Oxoglutarate <=> 2-acetamido-5-oxopentanoate + L-glutamate  (cytosol)
   Genes: 857129.3.634_7.peg

4. glutamate 5-kinase, EC 2.7.2.11
   ATP + L-glutamate => ADP + L-Glutamate 5-phosphate  (cytosol)
   Genes: 857129.3.603.peg

5. Glutamate-5-semialdehyde dehydrogenase, reversible, EC 1.2.1.41
   L-Glutamate 5-phosphate + H+ + NADPH <=> L-Glutamate 5-semialdehyde + NADP+ + phosphate  (cytosol)
   Genes: 857129.3.602.peg

6. Adenosylmethionine Decarboxylase, EC 4.1.1.50
   S-Adenosyl-L-methionine + H+ => S-Adenosylmethioninamine + CO2  (cytosol)

7. amidase, EC 3.5.1.4
   4-Guanidinobutanamide + H2O => 4-Guanidinobutanoate + Ammonium  (cytosol)
   Genes: SMU69_RS01220

8. L-Arginine:glycine amidinotransferase
   4-Aminobutanoate + L-arginine <=> 4-Guanidinobutanoate + Ornithine  (cytosol)
   Genes: SMU69_RS07820

9. amidase, EC 3.5.1.4
   H2O + 2-Phenylacetamide => Ammonium + phenylacetate  (cytosol)
   Genes: SMU69_RS01220

10. amidase, EC 3.5.1.4
   Acetamide + H2O => Acetate + Ammonium  (cytosol)
   Genes: SMU69_RS01220

11. amidase, EC 3.5.1.4
   Acrylamide + H2O => acrylate + Ammonium  (cytosol)
   Genes: SMU69_RS01220

12. L-Erythro-4-Hydroxyglutamate:2-Oxoglutarate Aminotransferase, EC 2.6.1.1
   2-Oxoglutarate + erythro-4-hydroxy-L-glutamate(1-) => 4-hydroxy-2-oxoglutarate(2-) + L-glutamate  (cytosol)
   Genes: SMU69_RS05255 or SMU69_RS00905 or WP_002286005.1 or SMU69_RS06265

13. gamma-glutamyl-gamma aminobutyric acid dehydrogenase, EC 1.2.1.-
   gamma-glutamyl-gamma-butyraldehyde + H2O + NADP+ <=> gamma-glutamyl-gamma aminobutyric acid + 2 H+ + NADPH  (cytosol)
   Genes: SMU69_RS06625 or WP_002277970.1

14. Gamma-glutamyl-gamma aminobutyric acid dehydrogenase, NAD, EC 1.2.1.-
   gamma-glutamyl-gamma-butyraldehyde + H2O + NAD+ <=> gamma-glutamyl-gamma aminobutyric acid + 2 H+ + NADH  (cytosol)
   Genes: WP_002277970.1 or SMU69_RS06625

15. methylthioadenosine nucleosidase, EC 3.2.2.16
   5-Methylthioadenosine + H2O => 5-Methylthio-D-ribose + Adenine  (cytosol)
   Genes: SMU69_RS03140 and SMU69_RS03140

16. L-ProlineNADP+ 5-oxidoreductase, EC 1.5.1.2
   NADP+ + L-proline <=> 1-Pyrroline-5-carboxylate + 2 H+ + NADPH  (cytosol)
   Genes: WP_002263447.1 or SMU69_RS03855

17. L-ProlineNAD+ 5-Oxidoreductase, EC 1.5.1.2, 1.5.99.8
   NAD+ + L-proline => 1-Pyrroline-5-carboxylate + 2 H+ + NADH  (cytosol)
   Genes: WP_002263447.1 or SMU69_RS03855

18. Spermidine:putrescine 4-aminobutyltransferase
   Putrescine + Spermidine <=> trimethylenediaminium + Homospermidine  (cytosol)
   Genes: WP_002265957.1 or SMU69_RS02445

19. Putrescine:putrescine 4-aminobutyltransferase (ammonia-forming)
   2 Putrescine <=> Homospermidine + Ammonium  (cytosol)
   Genes: SMU69_RS02445 or WP_002265957.1